Butanoate metabolism in uncultured Coprococcus sp.
Subsystem of 458253.0 (lanl/friendlyNets), a genome-scale metabolic model of uncultured Coprococcus sp.. It holds 3 reactions and 5 genes.
The model file names no subsystems; reactions are grouped by the subsystem or pathway that their identifiers have in BiGG, VMH, KEGG or MetaCyc, so a group may be only a fragment of its pathway.

1. rxn02527 (rxn02527_c0), EC 1.1.1.-
   Butanal + NADH + H+ <-> n-Butanol + NAD  (cytosol)
   Genes: SCH26362.1 or SCH15689.1 or SCI02781.1

2. butanoyl-CoA:phosphate butanoyltransferase (rxn00871_c0), EC 2.3.1.19
   Phosphate + Butyryl-CoA <-> Butanoylphosphate + CoA  (cytosol)
   Genes: SCH73673.1

3. ATP:butanoate 1-phosphotransferase (rxn01236_c0), EC 2.7.2.7
   Butyrate + ATP <-> ADP + Butanoylphosphate  (cytosol)
   Genes: SCH73635.1

Genes: SCH26362.1, SCH15689.1, SCI02781.1, SCH73673.1, SCH73635.1